Exchange and demand reactions in Lactobacillus equicursoris 66c
Subsystem of Lactobacillus sp. 66c (Tjmoutinho/Lactobacillus), a genome-scale metabolic model of Lactobacillus equicursoris 66c. It holds 85 reactions.

Boundary reactions, extracellular, both ways: L-methionine R-oxide; Pb; Glycine; H+; L-alanylglycine; ala-L-Thr-L; ala-L-glu-L; Salicin; Cd2+; GLUM; D-Fructose; H2O; Cu2+; D-Mannitol; Cys-Gly; NH3; L-Arginine; Ornithine; Maltose; Glycerol; Gly-Met; Phosphate; L-Methionine; Zn2+; ala-L-asp-L; Sucrose; Dulcose; Gly-Phe; D-Serine; L-Serine; D-Methionine; N-Acetyl-D-glucosamine; Gly-Cys; Ursin; XAN; Gly-Gln; Riboflavin; Sorbitol; D-Alanine; Mg; D-Mannose; Gly-Tyr; fe3; Na+; Co2+; L-Methionine S-oxide; Hg2+; Ala-Leu; gly-asp-L; D-Glucose; TRHL; HYXN; gly-pro-L; Gly-Leu; O2; gly-glu-L; Ala-Gln; Uracil; L-Glutamine; met-L-ala-L; gly-asn-L; K+; Ala-His; Thiamin; CELB; CO2; L-Lysine; L-Tryptophan; Heme; CoA; meso-2,6-Diaminopimelate; NADP; L-Valine; L-Isoleucine; ocdca; Folate; Ca2+; Sulfate; Guanosine; Mn2+; Menaquinone 7; Spermidine; Cl-; Cobinamide.

Boundary reactions, cytosol, both ways: Biomass.